One subsystem of Path2Models BMID000000142792, a genome-scale metabolic model of Chlamydia trachomatis L1/224: 12 reactions and 16 genes.
The model assigns no subsystems; reactions are grouped by the KEGG pathway of their KEGG reaction, so a group may be only a fragment of its pathway. Arrows are two-way because the pipeline did not curate directions.

reaction | equation | compartment | EC | gene rule | PMID
ATP:L-aspartate 4-phosphotransferase | ATP + L-aspartate(1-) ⇌ 4-phosphonato-L-aspartic acid(2-) + ADP | intracellular | 2.7.2.4 | L1224_00376 or MetaCyc_GJU4_383_MONOMER or MetaCyc_GJU4_713_MONOMER | -
L-Aspartate-4-semialdehyde:NADP+ oxidoreductase (phosphorylating) | H(+) + 4-phosphonato-L-aspartic acid(2-) + NADPH ⇌ L-aspartate 4-semialdehyde + NADP(+) + phosphate | intracellular | 1.2.1.11 | L1224_00377 or MetaCyc_GJU4_384_MONOMER | -
L-aspartate-4-semialdehyde hydro-lyase [adding pyruvate and cyclizing; (2S,4S)-4-hydroxy-2,3,4,5-tetrahydrodipicolinate-forming] | pyruvate + L-aspartate 4-semialdehyde ⇌ H(+) + H2O + (4S)-4-hydroxy-2,3,4,5-tetrahydro-(2S)-dipicolinate | intracellular | 4.3.3.-, 4.3.3.7 | L1224_00375 or MetaCyc_GJU4_382_MONOMER | -
L-homoserine:NADP+ oxidoreductase | H(+) + L-aspartate 4-semialdehyde + NADPH ⇌ L-homoserine zwitterion + NADP(+) | intracellular | 1.1.1.3 | MetaCyc_GJU4_383_MONOMER | -
2,3,4,5-Tetrahydrodipicolinate:NADP+ oxidoreductase | H(+) + NADPH + (S)-2,3-dihydrodipicolinate ⇌ (S)-2,3,4,5-tetrahydrodipicolinate(2-) + NADP(+) | intracellular | 1.3.1.26 | L1224_00378 | -
LL-2,6-diaminoheptanedioate:2-oxoglutarate aminotransferase | H(+) + H2O + (S)-2,3,4,5-tetrahydrodipicolinate(2-) + L-glutamate ⇌ 2-oxoglutarate + (2S,6S)-2,6-diaminopimelic acid dizwitterion | intracellular | 2.6.1.83 | L1224_00405 or MetaCyc_GJU4_412_MONOMER | -
LL-2,6-Diaminoheptanedioate 2-epimerase | (2S,6S)-2,6-diaminopimelic acid dizwitterion ⇌ meso-2,6-diaminopimelic acid dizwitterion | intracellular | 5.1.1.7 | L1224_00449 or MetaCyc_GJU4_456_MONOMER | -
UDP-N-acetylmuramoyl-L-alanyl-D-glutamate:(L)-meso-2,6-diaminoheptanedioate gamma-ligase (ADP-forming) | H(+) + UDP-N-acetylmuramoyl-L-alanyl-D-gamma-glutamyl-meso-2,6-diaminoheptanedioate(4-) + ADP + phosphate ⇌ ATP + meso-2,6-diaminopimelic acid dizwitterion + UDP-N-acetylmuramoyl-L-alanyl-D-glutamate(4-) | intracellular | 6.3.2.13 | L1224_00274 or MetaCyc_GJU4_283_MONOMER | -
meso-2,6-diaminoheptanedioate carboxy-lyase (L-lysine-forming) | H(+) + meso-2,6-diaminopimelic acid dizwitterion ⇌ CO(2) + L-lysinium(1+) | intracellular | 4.1.1.20 | - | -
2,3,4,5-Tetrahydrodipicolinate:NAD+ oxidoreductase | H(+) + NADH(2-) + (S)-2,3-dihydrodipicolinate ⇌ (S)-2,3,4,5-tetrahydrodipicolinate(2-) + NAD(+) | intracellular | 1.3.1.26 | L1224_00378 | -
R04336 | H(+) + H2O + (S)-2,3,4,5-tetrahydrodipicolinate(2-) ⇌ (S)-2-amino-6-oxopimelate | intracellular | 3.5.99.- | - | -
UDP-N-acetylmuramoyl-L-alanyl-D-glutamyl-meso-2,6-diaminoheptanedioate:D-alanyl-D-alanine ligase(ADP-forming) | H(+) + UDP-N-acetylmuramoyl-L-alanyl-D-glutamyl-6-carboxy-L-lysyl-D-alanyl-D-alanine + ADP + phosphate ⇌ UDP-N-acetylmuramoyl-L-alanyl-D-gamma-glutamyl-meso-2,6-diaminoheptanedioate(4-) + ATP + D-alanyl-D-alanine | intracellular | 6.3.2.10, 6.3.2.15 | L1224_00805 or MetaCyc_GJU4_805_MONOMER | -

Genes: L1224_00376, MetaCyc_GJU4_383_MONOMER, MetaCyc_GJU4_713_MONOMER, L1224_00377, MetaCyc_GJU4_384_MONOMER, L1224_00405, MetaCyc_GJU4_412_MONOMER, L1224_00805, MetaCyc_GJU4_805_MONOMER, L1224_00375, MetaCyc_GJU4_382_MONOMER, L1224_00378, L1224_00449, MetaCyc_GJU4_456_MONOMER, L1224_00274, MetaCyc_GJU4_283_MONOMER

Subsystem: Lysine biosynthesis